Lactobacillus paracasei subsp. paracasei Lpp41 (Tjmoutinho/Lactobacillus): Exchange and demand reactions
Organism: Lacticaseibacillus paracasei subsp. paracasei Lpp41
92 reactions.

Boundary reactions, extracellular, both ways: H+; L-methionine R-oxide; Pb; Glycine; L-alanylglycine; ala-L-Thr-L; ala-L-glu-L; Salicin; Cd2+; GLUM; D-Fructose; H2O; Cu2+; D-Mannitol; Cys-Gly; GLCN; Fe2+; Maltose; Glycerol; Gly-Met; Phosphate; L-Methionine; Choline sulfate; Zn2+; Choline; ala-L-asp-L; Sucrose; Dulcose; Gly-Phe; D-Serine; L-Serine; D-Methionine; N-Acetyl-D-glucosamine; Butyro-betaine; Gly-Cys; Ursin; LACT; XAN; Gly-Gln; Riboflavin; Amylotriose; Sorbitol; D-Alanine; Mg; D-Mannose; L-Lysine; BET; Gly-Tyr; fe3; Na+; Mn2+; Co2+; ARSENOBETAINE; L-Methionine S-oxide; Hg2+; Ala-Leu; gly-asp-L; D-Glucose; TRHL; crotonobetaine; gly-pro-L; Maltohexaose; Gly-Leu; O2; gly-glu-L; Ala-Gln; Uracil; L-Glutamine; met-L-ala-L; gly-asn-L; K+; Ala-His; Thiamin; CELB; L-Inositol; CO2; L-Arginine; L-Valine; Ca2+; Menaquinone 7; Folate; L-Tryptophan; Heme; CoA; Lanosterol; Cl-; ocdca; L-Isoleucine; NADP; Sulfate; Spermidine.
Boundary reactions, cytosol, both ways: Biomass.